A KEGG organism pathway
Organism: Hungateiclostridiaceae bacterium KB18 (Prokaryotes > Bacteria > Clostridia > unclassified Oscillospiraceae)
Genes are placed on KEGG's reference pathway by orthology. The organism may not use every step.

## Reaction sequence 1
1. L-Glutamine => Carbamoyl phosphate. 2 ATP + L-Glutamine + HCO3- + H2O <=> 2 ADP + Orthophosphate + L-Glutamate + Carbamoyl phosphate (R00575, EC 6.3.5.5). Catalysed by carbamoyl-phosphate synthase large subunit: A4V00_15095, A4V00_19865; carbamoyl-phosphate synthase small subunit: A4V00_15090.
2. Carbamoyl phosphate => N-Carbamoyl-L-aspartate. Carbamoyl phosphate + L-Aspartate <=> Orthophosphate + N-Carbamoyl-L-aspartate (R01397, EC 2.1.3.2). Catalysed by aspartate carbamoyltransferase catalytic subunit: A4V00_07300; aspartate carbamoyltransferase regulatory subunit: A4V00_07310.
3. N-Carbamoyl-L-aspartate => (S)-Dihydroorotate. (S)-Dihydroorotate + H2O <=> N-Carbamoyl-L-aspartate (R01993, EC 3.5.2.3). Catalysed by dihydroorotase: A4V00_16760.
4. (S)-Dihydroorotate => Orotate. (S)-Dihydroorotate + NAD+ <=> Orotate + H+ + NADH (R01869, EC 1.3.1.14). Catalysed by dihydroorotate dehydrogenase electron transfer subunit: A4V00_14430; dihydroorotate dehydrogenase (NAD+) catalytic subunit: A4V00_14435.
5. Orotate + 5-Phospho-alpha-D-ribose 1-diphosphate => Orotidine 5'-phosphate. Orotidine 5'-phosphate + Diphosphate <=> Orotate + 5-Phospho-alpha-D-ribose 1-diphosphate (R01870, EC 2.4.2.10). Catalysed by orotate phosphoribosyltransferase: A4V00_08575.
6. Orotidine 5'-phosphate => UMP. Orotidine 5'-phosphate <=> UMP + CO2 (R00965, EC 4.1.1.23). Catalysed by orotidine-5'-phosphate decarboxylase: A4V00_16765.

## Reaction sequence 2
1. Tetrahydrofolate => 5,10-Methylenetetrahydrofolate. 5,10-Methylenetetrahydrofolate + Glycine + H2O <=> Tetrahydrofolate + L-Serine (R00945, EC 2.1.2.1). Catalysed by glycine hydroxymethyltransferase: glyA (A4V00_04320).
2. 5,10-Methylenetetrahydrofolate <=> 5,10-Methenyltetrahydrofolate. 5,10-Methylenetetrahydrofolate + NADP+ <=> 5,10-Methenyltetrahydrofolate + NADPH (R01220, EC 1.5.1.5). Catalysed by methylenetetrahydrofolate dehydrogenase (NADP+) / methenyltetrahydrofolate cyclohydrolase: A4V00_17955.
3. 5,10-Methenyltetrahydrofolate <=> 10-Formyltetrahydrofolate. 5,10-Methenyltetrahydrofolate + H2O <=> 10-Formyltetrahydrofolate + H+ (R01655, EC 3.5.4.9). Catalysed by methylenetetrahydrofolate dehydrogenase (NADP+) / methenyltetrahydrofolate cyclohydrolase: A4V00_17955.
4. 10-Formyltetrahydrofolate => Tetrahydrofolate. Tetrahydrofolate + Formate + ATP <=> ADP + Orthophosphate + 10-Formyltetrahydrofolate (R00943, EC 6.3.4.3). Catalysed by formate--tetrahydrofolate ligase: A4V00_17915.

## Reaction sequence 3 (genes listed for only part of it)
1. Malonyl-[acyl-carrier protein] => Malonyl-[acp] methyl ester. Reaction R09543. No gene is listed for this step.
2. Malonyl-[acp] methyl ester => 3-Ketoglutaryl-[acp] methyl ester. Malonyl-[acp] methyl ester + Malonyl-[acyl-carrier protein] <=> 3-Ketoglutaryl-[acp] methyl ester + CO2 + Acyl-carrier protein (R10115, EC 2.3.1.179). Catalysed by 3-oxoacyl-[acyl-carrier-protein] synthase II: A4V00_08745.
3. 3-Ketoglutaryl-[acp] methyl ester => 3-Hydroxyglutaryl-[acp] methyl ester. 3-Ketoglutaryl-[acp] methyl ester + NADPH + H+ <=> 3-Hydroxyglutaryl-[acp] methyl ester + NADP+ (R10116, EC 1.1.1.100). Catalysed by 3-oxoacyl-[acyl-carrier protein] reductase: A4V00_08565, A4V00_08740.
4. 3-Hydroxyglutaryl-[acp] methyl ester => Enoylglutaryl-[acp] methyl ester. 3-Hydroxyglutaryl-[acp] methyl ester <=> Enoylglutaryl-[acp] methyl ester + H2O (R10117, EC 4.2.1.59). Catalysed by 3-hydroxyacyl-[acyl-carrier-protein] dehydratase: A4V00_08755.
5. Enoylglutaryl-[acp] methyl ester => Glutaryl-[acp] methyl ester. Reaction R10118. No gene is listed for this step.
6. Glutaryl-[acp] methyl ester => 3-Ketopimeloyl-[acp] methyl ester. Glutaryl-[acp] methyl ester + Malonyl-[acyl-carrier protein] <=> 3-Ketopimeloyl-[acp] methyl ester + CO2 + Acyl-carrier protein (R10119, EC 2.3.1.179). Catalysed by 3-oxoacyl-[acyl-carrier-protein] synthase II: A4V00_08745.
7. 3-Ketopimeloyl-[acp] methyl ester => 3-Hydroxypimeloyl-[acp] methyl ester. 3-Ketopimeloyl-[acp] methyl ester + NADPH + H+ <=> 3-Hydroxypimeloyl-[acp] methyl ester + NADP+ (R10120, EC 1.1.1.100). Catalysed by 3-oxoacyl-[acyl-carrier protein] reductase: A4V00_08565, A4V00_08740.
8. 3-Hydroxypimeloyl-[acp] methyl ester => Enoylpimeloyl-[acp] methyl ester. 3-Hydroxypimeloyl-[acp] methyl ester <=> Enoylpimeloyl-[acp] methyl ester + H2O (R10121, EC 4.2.1.59). Catalysed by 3-hydroxyacyl-[acyl-carrier-protein] dehydratase: A4V00_08755.
9. Enoylpimeloyl-[acp] methyl ester => Pimeloyl-[acyl-carrier protein] methyl ester. Reaction R10122. No gene is listed for this step.
10. Pimeloyl-[acyl-carrier protein] methyl ester => Pimeloyl-[acyl-carrier protein]. Reaction R09725. No gene is listed for this step.

## Reaction sequence 4 (genes listed for only part of it)
1. IMP => N6-(1,2-Dicarboxyethyl)-AMP. GTP + IMP + L-Aspartate <=> GDP + Orthophosphate + N6-(1,2-Dicarboxyethyl)-AMP (R01135, EC 6.3.4.4). Catalysed by adenylosuccinate synthase: A4V00_14320.
2. N6-(1,2-Dicarboxyethyl)-AMP => AMP. N6-(1,2-Dicarboxyethyl)-AMP <=> Fumarate + AMP (R01083, EC 4.3.2.2). Catalysed by adenylosuccinate lyase: A4V00_14310.
3. AMP => ADP. ATP + AMP <=> 2 ADP (R00127, EC 2.7.4.3). Catalysed by adenylate kinase: A4V00_10055.
4. ADP => ATP. Reaction R00331. No gene is listed for this step.

## Reaction sequence 5 (genes listed for only part of it)
1. UMP <=> UDP. ATP + UMP <=> ADP + UDP (R00158, EC 2.7.4.22). Catalysed by uridylate kinase: A4V00_16640.
2. UDP <=> UTP. Reaction R00156. No gene is listed for this step.
3. UTP => CTP. ATP + UTP + Ammonia <=> ADP + Orthophosphate + CTP (R00571, EC 6.3.4.2). Catalysed by CTP synthase: A4V00_15115. Alternatively: ATP + UTP + L-Glutamine + H2O <=> ADP + Orthophosphate + CTP + L-Glutamate (R00573, EC 6.3.4.2). Catalysed by CTP synthase: A4V00_15115.
4. CTP <=> CDP. Reaction R00570. No gene is listed for this step.

## Further reactions
  L-Glutamate => L-Glutamyl-tRNA(Glu). tRNA(Glu) + L-Glutamate + ATP <=> L-Glutamyl-tRNA(Glu) + Diphosphate + AMP (R05578, EC 6.1.1.17). Catalysed by glutamyl-tRNA synthetase: A4V00_00455, A4V00_07460.
  Uroporphyrinogen III => Coproporphyrinogen III. Uroporphyrinogen III <=> Coproporphyrinogen III + 4 CO2 (R03197, EC 4.1.1.37). Catalysed by uroporphyrinogen decarboxylase: A4V00_01805.
  Riboflavin => FMN. ATP + Riboflavin <=> ADP + FMN (R00549, EC 2.7.1.26). Catalysed by riboflavin kinase / FMN adenylyltransferase: A4V00_09855.
  FMN => FAD. ATP + FMN <=> Diphosphate + FAD (R00161, EC 2.7.7.2). Catalysed by riboflavin kinase / FMN adenylyltransferase: A4V00_09855.
  Adenylyl-[sulfur-carrier protein] => Thiocarboxy-[sulfur-carrier protein]. [Enzyme]-S-sulfanylcysteine + Adenylyl-[sulfur-carrier protein] + Reduced acceptor <=> AMP + Thiocarboxy-[sulfur-carrier protein] + [Enzyme]-cysteine + Acceptor (R07461, EC 2.8.1.4). Catalysed by tRNA uracil 4-sulfurtransferase: A4V00_07445.
  L-Tyrosine => Iminoglycine. L-Tyrosine + S-Adenosyl-L-methionine + Reduced acceptor <=> Iminoglycine + 4-Cresol + 5'-Deoxyadenosine + L-Methionine + Acceptor (R10246, EC 4.1.99.19). Catalysed by 2-iminoacetate synthase: A4V00_02520.
  4-Amino-2-methyl-5-(phosphooxymethyl)pyrimidine => 4-Amino-5-hydroxymethyl-2-methylpyrimidine diphosphate. ATP + 4-Amino-2-methyl-5-(phosphooxymethyl)pyrimidine <=> ADP + 4-Amino-5-hydroxymethyl-2-methylpyrimidine diphosphate (R04509, EC 2.7.4.7). Catalysed by hydroxymethylpyrimidine/phosphomethylpyrimidine kinase: A4V00_18110.
  4-Amino-5-hydroxymethyl-2-methylpyrimidine diphosphate + 2-(2-Carboxy-4-methylthiazol-5-yl)ethyl phosphate => Thiamin monophosphate. 4-Amino-5-hydroxymethyl-2-methylpyrimidine diphosphate + 2-(2-Carboxy-4-methylthiazol-5-yl)ethyl phosphate <=> Thiamin monophosphate + Diphosphate + CO2 (R10712, EC 2.5.1.3). Catalysed by thiamine-phosphate pyrophosphorylase: A4V00_18100.
  N1-(5-Phospho-alpha-D-ribosyl)-5,6-dimethylbenzimidazole => alpha-Ribazole. N1-(5-Phospho-alpha-D-ribosyl)-5,6-dimethylbenzimidazole + H2O <=> alpha-Ribazole + Orthophosphate (R04594, EC 3.1.3.73). Catalysed by alpha-ribazole phosphatase: A4V00_10585.
  Nicotinate D-ribonucleotide => Deamino-NAD+. ATP + Nicotinate D-ribonucleotide <=> Diphosphate + Deamino-NAD+ (R03005, EC 2.7.7.18). Catalysed by nicotinate-nucleotide adenylyltransferase: A4V00_13525.
  Deamino-NAD+ => NAD+. ATP + Deamino-NAD+ + L-Glutamine + H2O <=> AMP + Diphosphate + NAD+ + L-Glutamate (R00257, EC 6.3.5.1). Catalysed by NAD+ synthase (glutamine-hydrolysing): A4V00_07425.
  D-Fructose 6-phosphate => D-Mannose 6-phosphate. D-Mannose 6-phosphate <=> D-Fructose 6-phosphate (R00772, EC 5.3.1.8). Catalysed by mannose-6-phosphate isomerase: A4V00_07010.
  7,8-Dihydroneopterin => 6-(Hydroxymethyl)-7,8-dihydropterin. 7,8-Dihydroneopterin <=> Glycolaldehyde + 6-(Hydroxymethyl)-7,8-dihydropterin (R03504, EC 4.1.2.25). Catalysed by 7,8-dihydroneopterin aldolase/epimerase/oxygenase: A4V00_10125.
  6-(Hydroxymethyl)-7,8-dihydropterin => Dihydropteroate. 6-(Hydroxymethyl)-7,8-dihydropterin + 4-Aminobenzoate <=> Dihydropteroate + H2O (R03066, EC 2.5.1.15). Catalysed by dihydropteroate synthase: A4V00_10120.
  6-Hydroxymethyl-7,8-dihydropterin diphosphate => Dihydropteroate. 6-Hydroxymethyl-7,8-dihydropterin diphosphate + 4-Aminobenzoate <=> Diphosphate + Dihydropteroate (R03067, EC 2.5.1.15). Catalysed by dihydropteroate synthase: A4V00_10120.
  Dihydropteroate => Dihydrofolate. ATP + Dihydropteroate + L-Glutamate <=> ADP + Orthophosphate + Dihydrofolate (R02237, EC 6.3.2.12, 6.3.2.17). Catalysed by dihydrofolate synthase / folylpolyglutamate synthase: A4V00_00395.
  D-Glucose 1-phosphate => UDP-glucose. UTP + D-Glucose 1-phosphate <=> Diphosphate + UDP-glucose (R00289, EC 2.7.7.9). Catalysed by UTP--glucose-1-phosphate uridylyltransferase: A4V00_07085.
  2-Oxo-3-hydroxy-4-phosphobutanoate <=> O-Phospho-4-hydroxy-L-threonine. O-Phospho-4-hydroxy-L-threonine + 2-Oxoglutarate <=> 2-Oxo-3-hydroxy-4-phosphobutanoate + L-Glutamate (R05085, EC 2.6.1.52). Catalysed by phosphoserine aminotransferase: A4V00_14190.
  2-Dehydropantoate => (R)-Pantoate. (R)-Pantoate + NADP+ <=> 2-Dehydropantoate + NADPH + H+ (R02472, EC 1.1.1.169). Catalysed by 2-dehydropantoate 2-reductase: A4V00_11165.
  D-4'-Phosphopantothenate => (R)-4'-Phosphopantothenoyl-L-cysteine. CTP + D-4'-Phosphopantothenate + L-Cysteine <=> CMP + Diphosphate + (R)-4'-Phosphopantothenoyl-L-cysteine (R04231, EC 6.3.2.5). Catalysed by phosphopantothenoylcysteine decarboxylase / phosphopantothenate---cysteine ligase: A4V00_04330.
  (R)-4'-Phosphopantothenoyl-L-cysteine => Pantetheine 4'-phosphate. (R)-4'-Phosphopantothenoyl-L-cysteine <=> Pantetheine 4'-phosphate + CO2 (R03269, EC 4.1.1.36). Catalysed by phosphopantothenoylcysteine decarboxylase / phosphopantothenate---cysteine ligase: A4V00_04330.
  Pantetheine 4'-phosphate => Dephospho-CoA. ATP + Pantetheine 4'-phosphate <=> Diphosphate + Dephospho-CoA (R03035, EC 2.7.7.3). Catalysed by pantetheine-phosphate adenylyltransferase: A4V00_14510.
  Thiamine => Thiamin diphosphate. ATP + Thiamine <=> AMP + Thiamin diphosphate (R00619, EC 2.7.6.2). Catalysed by thiamine pyrophosphokinase: A4V00_02355.
  Dethiobiotin => Biotin. Dethiobiotin + Sulfur donor + 2 S-Adenosyl-L-methionine + 2 e- + 2 H+ <=> Biotin + 2 L-Methionine + 2 5'-Deoxyadenosine (R01078, EC 2.8.1.6). Catalysed by biotin synthase: A4V00_02505.
  L-Valine <=> 3-Methyl-2-oxobutanoic acid. L-Valine + 2-Oxoglutarate <=> 3-Methyl-2-oxobutanoic acid + L-Glutamate (R01214, EC 2.6.1.42). Catalysed by branched-chain amino acid aminotransferase: A4V00_06390.
  Pantothenate => D-4'-Phosphopantothenate. ATP + Pantothenate <=> ADP + D-4'-Phosphopantothenate (R03018, EC 2.7.1.33). Catalysed by type III pantothenate kinase: A4V00_04340.
  GTP => 7,8-Dihydroneopterin 3'-triphosphate. GTP + H2O <=> 7,8-Dihydroneopterin 3'-triphosphate + Formate (R00424, EC 3.5.4.16). Catalysed by GTP cyclohydrolase IA: A4V00_10115; GTP cyclohydrolase I: A4V00_00365.
  4-Methyl-5-(2-phosphooxyethyl)thiazole + 4-Amino-5-hydroxymethyl-2-methylpyrimidine diphosphate => Thiamin monophosphate. 4-Amino-5-hydroxymethyl-2-methylpyrimidine diphosphate + 4-Methyl-5-(2-phosphooxyethyl)thiazole <=> Diphosphate + Thiamin monophosphate (R03223, EC 2.5.1.3). Catalysed by thiamine-phosphate pyrophosphorylase: A4V00_18100.
  NAD+ => NADP+. ATP + NAD+ <=> ADP + NADP+ (R00104, EC 2.7.1.23). Catalysed by NAD+ kinase: A4V00_17970.
  Tetrahydrofolate <=> THF-L-glutamate. ATP + Tetrahydrofolate + L-Glutamate <=> ADP + Orthophosphate + THF-L-glutamate (R00942, EC 6.3.2.17). Catalysed by dihydrofolate synthase / folylpolyglutamate synthase: A4V00_00395.
  Thiamine => 5-(2-Hydroxyethyl)-4-methylthiazole + 4-Amino-5-hydroxymethyl-2-methylpyrimidine. Thiamine + H2O <=> 4-Amino-5-hydroxymethyl-2-methylpyrimidine + 5-(2-Hydroxyethyl)-4-methylthiazole + H+ (R02133, EC 3.5.99.2). Catalysed by thiaminase (transcriptional activator TenA): A4V00_18115.
  4-Amino-5-hydroxymethyl-2-methylpyrimidine => 4-Amino-2-methyl-5-(phosphooxymethyl)pyrimidine. ATP + 4-Amino-5-hydroxymethyl-2-methylpyrimidine <=> ADP + 4-Amino-2-methyl-5-(phosphooxymethyl)pyrimidine (R03471, EC 2.7.1.49). Catalysed by hydroxymethylpyrimidine/phosphomethylpyrimidine kinase: A4V00_18110.
  5-(2-Hydroxyethyl)-4-methylthiazole => 4-Methyl-5-(2-phosphooxyethyl)thiazole. ATP + 5-(2-Hydroxyethyl)-4-methylthiazole <=> ADP + 4-Methyl-5-(2-phosphooxyethyl)thiazole (R04448, EC 2.7.1.50). Catalysed by hydroxyethylthiazole kinase: A4V00_18095.
  Pyridoxal <=> Pyridoxal phosphate. ATP + Pyridoxal <=> ADP + Pyridoxal phosphate (R00174, EC 2.7.1.35). Catalysed by pyridoxine kinase: A4V00_02585.
  L-Methionine => S-Adenosyl-L-methionine. Orthophosphate + Diphosphate + S-Adenosyl-L-methionine <=> ATP + L-Methionine + H2O (R00177, EC 2.5.1.6). Catalysed by S-adenosylmethionine synthetase: A4V00_17000.
  Nicotinate => Nicotinate D-ribonucleotide. Nicotinate D-ribonucleotide + Diphosphate + ADP + Orthophosphate <=> Nicotinate + 5-Phospho-alpha-D-ribose 1-diphosphate + ATP + H2O + H+ (R01724, EC 6.3.4.21). Catalysed by nicotinate phosphoribosyltransferase: A4V00_00510.
  Pyridoxine <=> Pyridoxine phosphate. ATP + Pyridoxine <=> ADP + Pyridoxine phosphate (R01909, EC 2.7.1.35). Catalysed by pyridoxine kinase: A4V00_02585.
  L-Cysteine => [Enzyme]-S-sulfanylcysteine. [Enzyme]-cysteine + L-Cysteine <=> [Enzyme]-S-sulfanylcysteine + L-Alanine (R07460, EC 2.8.1.7). Catalysed by cysteine desulfurase: A4V00_07435, A4V00_10690, A4V00_15775.
  THF-polyglutamate <=> THF-polyglutamate. ATP + THF-polyglutamate(n) + L-Glutamate <=> ADP + Orthophosphate + THF-polyglutamate(n+1) (R04241, EC 6.3.2.17). Catalysed by dihydrofolate synthase / folylpolyglutamate synthase: A4V00_00395.

## Other genes on the map
  A4V00_10130: 2-amino-4-hydroxy-6-hydroxymethyldihydropteridine diphosphokinase [K00950; EC 2.7.6.3]

This pathway is Biosynthesis of cofactors - Hungateiclostridiaceae bacterium KB18.
KEGG pathway ruk01240
Class: Pathway map

## Modules complete in this genome
  De novo pyrimidine biosynthesis, glutamine (+ PRPP) => UMP (M00051)
  C1-unit interconversion, prokaryotes (M00140)
